Pyrimidine catabolism in Ruminococcaceae nov ERR1022409
Subsystem of AGORA2 Ruminococcaceae nov ERR1022409, a genome-scale metabolic model of Ruminococcaceae nov ERR1022409, version 2.01. It holds 11 reactions and 7 genes.

- dCMP + H2O + H+ <-> dUMP + Ammonium in the cytosol. DCMP Deaminase (EC 3.5.4.12), encoded by ERR1022409.contigs.RAST.CDS.1391. Rhea 22927; KEGG R01663; MetaNetX MNXR97185.
- dUMP + H2O -> Deoxyuridine + phosphate in the cytosol. 5-Nucleotidase (dUMP) (EC 3.1.3.5, 3.1.3.89), encoded by ERR1022409.contigs.RAST.CDS.1939 or ERR1022409.contigs.RAST.CDS.290. Rhea 29358; KEGG R02102; MetaNetX MNXR102028.
- dUTP + H2O -> dUMP + H+ + Diphosphate in the cytosol. DUTP Diphosphatase (EC 3.6.1.-, 3.6.1.23, 3.6.1.9), encoded by ERR1022409.contigs.RAST.CDS.670. Rhea 10251; KEGG R02100; MetaNetX MNXR97822.
- dCMP + H2O -> Deoxycytidine + phosphate in the cytosol. 5-Nucleotidase (dCMP) (EC 3.1.3.5, 3.1.3.89), encoded by ERR1022409.contigs.RAST.CDS.1939 or ERR1022409.contigs.RAST.CDS.290. Rhea 29366; KEGG R01664; MetaNetX MNXR102033.
- Deoxycytidine + H2O + H+ -> Deoxyuridine + Ammonium in the cytosol. Deoxycytidine Deaminase (EC 3.5.4.5), encoded by ERR1022409.contigs.RAST.CDS.576. Rhea 13436; KEGG R02485; MetaNetX MNXR97207.
- CMP + H2O -> Cytidine + phosphate in the cytosol. 5-Nucleotidase (CMP) (EC 3.1.3.5, 3.1.3.91), encoded by ERR1022409.contigs.RAST.CDS.290 or ERR1022409.contigs.RAST.CDS.1939. Rhea 29370; KEGG R00511; MetaNetX MNXR102034.
- Cytidine + H2O + H+ -> Ammonium + Uridine in the cytosol. Cytidine Deaminase (EC 3.5.4.5), encoded by ERR1022409.contigs.RAST.CDS.576. Rhea 16072; KEGG R01878; MetaNetX MNXR97039.
- phosphate + Uridine <-> alpha-D-Ribose 1-phosphate + uracil in the cytosol. Pyrimidine-Nucleoside Phosphorylase (Uracil) (EC 2.4.2.2, 2.4.2.3), encoded by ERR1022409.contigs.RAST.CDS.2363. Rhea 24391; KEGG R01876; MetaNetX MNXR103377.
- dTMP + H2O -> phosphate + Thymidine in the cytosol. 5-Nucleotidase (dTMP) (EC 3.1.3.35, 3.1.3.5, 3.1.3.89), encoded by ERR1022409.contigs.RAST.CDS.1939 or ERR1022409.contigs.RAST.CDS.290. Rhea 11083; KEGG R01569; MetaNetX MNXR102035.
- H2O + P1,P4-Bis(5-uridyl) tetraphosphate; UppppU <-> 2 H+ + UMP + UTP in the cytosol. P1,P4-Bis(5-nucleosyl)-tetraphosphate nucleotidohydrolase (EC 3.6.1.17), encoded by ERR1022409.contigs.RAST.CDS.2854. MetaNetX MNXR73713.
- H2O + UMP -> phosphate + Uridine in the cytosol. 5-Nucleotidase (UMP) (EC 3.1.3.5), encoded by ERR1022409.contigs.RAST.CDS.290 or ERR1022409.contigs.RAST.CDS.1939. Rhea 29362; KEGG R00963; MetaNetX MNXR102032.